Sulfur metabolism in Campylobacter jejuni subsp jejuni 1213
Subsystem of AGORA2 Campylobacter jejuni subsp jejuni 1213, a genome-scale metabolic model of Campylobacter jejuni subsp jejuni 1213, version 2.01. It holds 6 reactions and 9 genes.

1. S-Alkyl-L-cysteine S-oxide alkyl-sulfenate-lyase (ACOASL)
   S-Alkyl-L-cysteine S-oxide <=> 2-aminoacrylic acid + Alkyl sulfenate  (cytosol)
   Genes: WP_002922800.1 or CJE52_RS01055

2. thiol-containing-reductant:hydroperoxide oxidoreductase (H2O2OR)
   2 Aryl thiol + Hydroperoxide <=> H2O + alcohol + Oxidized thiol-containing reductant (R-S-S-R)  (cytosol)
   Genes: WP_002921684.1

3. 2-mercaptoethanesulfonate,acetoacetate:NADP+ oxidoreductase (MESAAOR)
   Acetoacetate + Coenzyme M + NADP+ <=> CO2 + NADPH + 2-(2-Oxopropylthio)ethanesulfonate  (cytosol)
   Genes: WP_002878064.1

4. Sulfate adenyltransferase (SADT2), EC 2.7.7.4
   ATP + GTP + H2O + sulfate => 5-adenylyl sulfate(2-) + GDP + phosphate + Diphosphate  (cytosol)
   Genes: CJE52_RS03405 and CJE52_RS03410

5. Thioredoxin reductase (EC 1.8.1.9) (TRDRr)
   H+ + NADPH + Oxidized thioredoxin <=> NADP+ + Reduced thioredoxin  (cytosol)
   Genes: CJE52_RS07270 or CJE52_RS06345

6. Thiosulfate thiol sulfurtransferase (TSULST)
   2 Reduced glutathione + thiosulfate(2-) <=> Oxidized glutathione + Hydrogen sulfide + Sulfite  (cytosol)
   Genes: CJE52_RS01605